A KEGG organism pathway
Organism: Pseudorhodoplanes sinuspersici (Prokaryotes > Bacteria > Alphaproteobacteria > Pseudorhodoplanes) (part 2 of 3)
Projected from a reference pathway through KEGG orthologs, so not all of it need apply to this organism.

## Reaction sequence 18 (genes listed for only part of it)
4) L-2,4-Diaminobutanoate <=> N(gamma)-Acetyldiaminobutyrate. Reaction R06978. No gene is listed for this step.
5) N(gamma)-Acetyldiaminobutyrate <=> Ectoine. Reaction R06979. No gene is listed for this step.

## Reaction sequence 19 (genes listed for only part of it)
1) 3,4-Dihydroxyphenylacetate <=> 2-Hydroxy-5-carboxymethylmuconate semialdehyde. 3,4-Dihydroxyphenylacetate + Oxygen <=> 2-Hydroxy-5-carboxymethylmuconate semialdehyde (R03303, EC 1.13.11.15). Catalysed by 3,4-dihydroxyphenylacetate 2,3-dioxygenase: CAK95_25670.
2) 2-Hydroxy-5-carboxymethylmuconate semialdehyde <=> 5-Carboxymethyl-2-hydroxymuconate. 2-Hydroxy-5-carboxymethylmuconate semialdehyde + NAD+ + H2O <=> 5-Carboxymethyl-2-hydroxymuconate + NADH + H+ (R04418, EC 1.2.1.60). Catalysed by 5-carboxymethyl-2-hydroxymuconic-semialdehyde dehydrogenase: CAK95_28345.
3) 5-Carboxymethyl-2-hydroxymuconate <=> 5-Carboxy-2-oxohept-3-enedioate (R04379, EC 5.3.3.10). Catalysed by 5-carboxymethyl-2-hydroxymuconate isomerase: CAK95_00955, CAK95_28340.
4) 5-Carboxy-2-oxohept-3-enedioate <=> 2-Hydroxyhepta-2,4-dienedioate. Reaction R04380. No gene is listed for this step.
5) 2-Hydroxyhepta-2,4-dienedioate <=> 2-Oxohept-3-enedioate. Reaction R04134. No gene is listed for this step.

## Reaction sequence 20 (genes listed for only part of it)
1) Catechol <=> cis,cis-Muconate. Reaction R00817. No gene is listed for this step.
2) cis,cis-Muconate <=> (S)-5-Oxo-2,5-dihydrofuran-2-acetate (R06989, EC 5.5.1.1). Catalysed by muconate cycloisomerase: CAK95_05785.
3) (S)-5-Oxo-2,5-dihydrofuran-2-acetate <=> 2-Oxo-2,3-dihydrofuran-5-acetate (R06990, EC 5.3.3.4). Catalysed by muconolactone D-isomerase: CAK95_05790.
4) 2-Oxo-2,3-dihydrofuran-5-acetate <=> 3-Oxoadipate. 2-Oxo-2,3-dihydrofuran-5-acetate + H2O <=> 3-Oxoadipate (R02991, EC 3.1.1.24). Catalysed by 3-oxoadipate enol-lactonase: CAK95_01100, CAK95_08765, CAK95_14015, CAK95_16330, CAK95_20310, CAK95_27020, CAK95_28830.

## Reaction sequence 21 (genes listed for only part of it)
1) S,S-Dimethyl-beta-propiothetin <=> 3-(Methylthio)propanoate. Reaction R10333. No gene is listed for this step.
2) 3-(Methylthio)propanoate <=> 3-(Methylthio)propanoyl-CoA. ATP + 3-(Methylthio)propanoate + CoA <=> AMP + Diphosphate + 3-(Methylthio)propanoyl-CoA (R10820, EC 6.2.1.44). Catalysed by 3-(methylthio)propionyl---CoA ligase: CAK95_04325, CAK95_15795.
3) 3-(Methylthio)propanoyl-CoA <=> 3-(Methylthio)acryloyl-CoA. 3-(Methylthio)propanoyl-CoA + Acceptor <=> 3-(Methylthio)acryloyl-CoA + Reduced acceptor (R11130, EC 1.3.99.41). Catalysed by 3-(methylsulfanyl)propanoyl-CoA dehydrogenase: CAK95_00160, CAK95_05605.
4) 3-(Methylthio)acryloyl-CoA <=> Methanethiol + Acetaldehyde. 3-(Methylthio)acryloyl-CoA + 2 H2O <=> Acetaldehyde + Methanethiol + CoA + CO2 (R10936, EC 4.2.1.155). Catalysed by (methylthio)acryloyl-CoA hydratase: CAK95_06170, CAK95_14960.

## Further reactions
- Crotonoyl-CoA <=> (S)-3-Hydroxybutanoyl-CoA. (S)-3-Hydroxybutanoyl-CoA <=> Crotonoyl-CoA + H2O (R03026, EC 4.2.1.17). Catalysed by enoyl-CoA hydratase: CAK95_09045; 3-hydroxyacyl-CoA dehydrogenase / enoyl-CoA hydratase / 3-hydroxybutyryl-CoA epimerase: CAK95_05575, CAK95_11485.
- (S)-3-Hydroxybutanoyl-CoA <=> Acetoacetyl-CoA. (S)-3-Hydroxybutanoyl-CoA + NAD+ <=> Acetoacetyl-CoA + NADH + H+ (R01975, EC 1.1.1.35). Catalysed by 3-hydroxyacyl-CoA dehydrogenase / enoyl-CoA hydratase / 3-hydroxybutyryl-CoA epimerase: CAK95_05575, CAK95_11485; 3-hydroxyacyl-CoA dehydrogenase: CAK95_17175.
- Catechol <=> 2-Hydroxymuconate semialdehyde. Catechol + Oxygen <=> 2-Hydroxymuconate semialdehyde (R00816, EC 1.13.11.2). Catalysed by catechol 2,3-dioxygenase: CAK95_20365.
- 2-Hydroxymuconate <=> gamma-Oxalocrotonate (R03966, EC 5.3.2.6). Catalysed by 4-oxalocrotonate tautomerase: CAK95_28225.
- 4-Methylcatechol <=> 2-Hydroxy-5-methyl-cis,cis-muconic semialdehyde. 4-Methylcatechol + Oxygen <=> 2-Hydroxy-5-methyl-cis,cis-muconic semialdehyde (R05295, EC 1.13.11.2). Catalysed by catechol 2,3-dioxygenase: CAK95_20365.
- 2-Hydroxy-5-methyl-cis,cis-muconate <=> 2-Oxo-5-methyl-cis-muconate (R05389, EC 5.3.2.6). Catalysed by 4-oxalocrotonate tautomerase: CAK95_28225.
- Oxaloacetate + Acetyl-CoA <=> Citrate. Citrate + CoA <=> Acetyl-CoA + H2O + Oxaloacetate (R00351, EC 2.3.3.1). Catalysed by citrate synthase: CAK95_07145, CAK95_23010.
- Isocitrate <=> Oxalosuccinate. Isocitrate + NADP+ <=> Oxalosuccinate + NADPH + H+ (R01899, EC 1.1.1.42). Catalysed by isocitrate dehydrogenase: CAK95_26515, CAK95_26535.
- Oxalosuccinate <=> 2-Oxoglutarate. Oxalosuccinate <=> 2-Oxoglutarate + CO2 (R00268, EC 1.1.1.42). Catalysed by isocitrate dehydrogenase: CAK95_26515, CAK95_26535.
- 2-Oxoglutarate <=> L-Glutamate. L-Glutamate + NADP+ + H2O <=> 2-Oxoglutarate + Ammonia + NADPH + H+ (R00248, EC 1.4.1.13). Catalysed by glutamate synthase (NADPH) large chain: CAK95_16425; glutamate synthase (NADPH) small chain: gltD (CAK95_16420).
- 5-Oxopentanoate <=> Glutarate. 5-Oxopentanoate + NAD+ + H2O <=> Glutarate + NADH + H+ (R02401, EC 1.2.1.20). Catalysed by succinate-semialdehyde dehydrogenase / glutarate-semialdehyde dehydrogenase: CAK95_06520, CAK95_08270.
- Glutaryl-CoA <=> Crotonoyl-CoA. Glutaryl-CoA + Electron-transferring flavoprotein <=> Crotonoyl-CoA + Reduced electron-transferring flavoprotein + CO2 (R02488, EC 1.3.8.6). Catalysed by glutaryl-CoA dehydrogenase: CAK95_06355.
- D-Lysine <=> 6-Amino-2-oxohexanoate (R13034). Catalysed by D-lysine oxidase: CAK95_20210.
- Benzoate <=> (1R,6S)-1,6-Dihydroxycyclohexa-2,4-diene-1-carboxylate. Benzoate + NADH + H+ + Oxygen <=> (1R,6S)-1,6-Dihydroxycyclohexa-2,4-diene-1-carboxylate + NAD+ (R05621, EC 1.14.12.10). Catalysed by benzoate/toluate 1,2-dioxygenase subunit beta: CAK95_27525.
- Toluate <=> cis-1,2-Dihydroxy-4-methylcyclohexa-3,5-diene-1-carboxylate. Toluate + Oxygen + NADH + H+ <=> cis-1,2-Dihydroxy-4-methylcyclohexa-3,5-diene-1-carboxylate + NAD+ (R05290, EC 1.14.12.-). Catalysed by benzoate/toluate 1,2-dioxygenase subunit beta: CAK95_27525.
- o-Toluate <=> 1,2-Dihydroxy-6-methylcyclohexa-3,5-dienecarboxylate. o-Toluate + Oxygen + NADH + H+ <=> 1,2-Dihydroxy-6-methylcyclohexa-3,5-dienecarboxylate + NAD+ (R05428, EC 1.14.12.-). Catalysed by benzoate/toluate 1,2-dioxygenase subunit beta: CAK95_27525.
- m-Methylbenzoate <=> 1,6-Dihydroxy-5-methylcyclohexa-2,4-dienecarboxylate. m-Methylbenzoate + NADH + Oxygen + H+ <=> 1,6-Dihydroxy-5-methylcyclohexa-2,4-dienecarboxylate + NAD+ (R05665, EC 1.14.12.-). Catalysed by benzoate/toluate 1,2-dioxygenase subunit beta: CAK95_27525.
- Acetate <=> Acetyl-CoA. ATP + Acetate + CoA <=> AMP + Diphosphate + Acetyl-CoA (R00235, EC 6.2.1.1). Catalysed by acetyl-CoA synthetase: CAK95_08445.
- Formate + Tetrahydrofolate <=> 10-Formyltetrahydrofolate. Tetrahydrofolate + Formate + ATP <=> ADP + Orthophosphate + 10-Formyltetrahydrofolate (R00943, EC 6.3.4.3). Catalysed by formate--tetrahydrofolate ligase: CAK95_12745.
- 10-Formyltetrahydrofolate <=> 5,10-Methenyltetrahydrofolate. 5,10-Methenyltetrahydrofolate + H2O <=> 10-Formyltetrahydrofolate + H+ (R01655, EC 3.5.4.9). Catalysed by methylenetetrahydrofolate dehydrogenase (NADP+) / methenyltetrahydrofolate cyclohydrolase: CAK95_08660, CAK95_28505.
- 5,10-Methenyltetrahydrofolate <=> 5,10-Methylenetetrahydrofolate. 5,10-Methylenetetrahydrofolate + NADP+ <=> 5,10-Methenyltetrahydrofolate + NADPH (R01220, EC 1.5.1.5). Catalysed by methylenetetrahydrofolate dehydrogenase (NADP+) / methenyltetrahydrofolate cyclohydrolase: CAK95_08660, CAK95_28505.
- 5,10-Methylenetetrahydrofolate <=> 5-Methyltetrahydrofolate. 5-Methyltetrahydrofolate + NAD+ <=> 5,10-Methylenetetrahydrofolate + NADH + H+ (R07168, EC 1.5.1.54). Catalysed by methylenetetrahydrofolate reductase (NADH): CAK95_01845, CAK95_15955, CAK95_28485.
- (2R)-3-Sulfolactate <=> 3-Sulfopyruvate. (2R)-3-Sulfolactate + NAD+ <=> 3-Sulfopyruvate + NADH + H+ (R07136, EC 1.1.1.337, 1.1.1.37). Catalysed by malate dehydrogenase: CAK95_07480; L-2-hydroxycarboxylate dehydrogenase (NAD+): CAK95_00810.
- 3-Sulfopyruvate <=> Sulfoacetaldehyde. 3-Sulfopyruvate <=> Sulfoacetaldehyde + CO2 (R05774, EC 4.1.1.79). Catalysed by sulfopyruvate decarboxylase subunit alpha: CAK95_02705; sulfopyruvate decarboxylase subunit beta: CAK95_02700.
- 3-Oxopropanoate <=> Acetyl-CoA. 3-Oxopropanoate + CoA + NAD+ <=> Acetyl-CoA + CO2 + NADH + H+ (R00705, EC 1.2.1.18, 1.2.1.27). Catalysed by malonate-semialdehyde dehydrogenase (acetylating) / methylmalonate-semialdehyde dehydrogenase: CAK95_20075.
- 3-Oxopropanoate <=> Acetyl-CoA. 3-Oxopropanoate + CoA + NADP+ <=> Acetyl-CoA + CO2 + NADPH + H+ (R00706, EC 1.2.1.18). Catalysed by malonate-semialdehyde dehydrogenase (acetylating) / methylmalonate-semialdehyde dehydrogenase: CAK95_20075.
- D-Fructose 6-phosphate <=> D-Fructose 1,6-bisphosphate. ATP + D-Fructose 6-phosphate <=> ADP + D-Fructose 1,6-bisphosphate (R00756, EC 2.7.1.11). Catalysed by 6-phosphofructokinase 2: CAK95_03795.
- Oxaloacetate <=> Phosphoenolpyruvate. ATP + Oxaloacetate <=> ADP + Phosphoenolpyruvate + CO2 (R00341, EC 4.1.1.49). Catalysed by phosphoenolpyruvate carboxykinase (ATP): CAK95_06810.
- Thiosulfate <=> Tetrathionate. 2 Thiosulfate + 2 Ferricytochrome c <=> Tetrathionate + 2 Ferrocytochrome c (R00029, EC 1.8.2.2). Catalysed by thiosulfate dehydrogenase: CAK95_18590.
- Thiosulfate <=> Sulfate. Thiosulfate + 5 H2O + 8 Ferricytochrome c <=> 2 Sulfate + 8 Ferrocytochrome c + 10 H+ (R10151). Catalysed by L-cysteine S-thiosulfotransferase: CAK95_14975, CAK95_23415; L-cysteine S-thiosulfotransferase: CAK95_14990, CAK95_23410; S-sulfosulfanyl-L-cysteine sulfohydrolase: CAK95_23430; sulfane dehydrogenase subunit SoxC: CAK95_23435; sulfur-oxidizing protein SoxY: CAK95_14985, CAK95_23420; sulfur-oxidizing protein SoxZ: CAK95_14980, CAK95_23425.
- Anthranilate <=> Catechol. Anthranilate + Oxygen + NADH + H+ <=> Catechol + Ammonia + CO2 + NAD+ (R00823, EC 1.14.12.1). Catalysed by anthranilate 1,2-dioxygenase large subunit: CAK95_02105; anthranilate 1,2-dioxygenase small subunit: CAK95_02100, CAK95_25460.
- Anthranilate <=> Catechol. Anthranilate + Oxygen + NADPH + H+ <=> Catechol + Ammonia + CO2 + NADP+ (R00825, EC 1.14.12.1). Catalysed by anthranilate 1,2-dioxygenase large subunit: CAK95_02105; anthranilate 1,2-dioxygenase small subunit: CAK95_02100, CAK95_25460.
- (Z)-But-2-ene-1,2,3-tricarboxylate <=> (2S,3R)-3-Hydroxybutane-1,2,3-tricarboxylate. (2S,3R)-3-Hydroxybutane-1,2,3-tricarboxylate <=> (Z)-But-2-ene-1,2,3-tricarboxylate + H2O (R04425, EC 4.2.1.99). Catalysed by aconitate hydratase A / 2-methylisocitrate dehydratase: CAK95_07545.
- Acetaldehyde <=> Acetate. Acetaldehyde + NAD+ + H2O <=> Acetate + NADH + H+ (R00710, EC 1.2.1.3). Catalysed by alcohol / (R,R)-butanediol / aldehyde dehydrogenase: CAK95_06480.
- Glycolate <=> Glyoxylate. Glycolate + NADP+ <=> Glyoxylate + NADPH + H+ (R00465, EC 1.1.1.79). Catalysed by glyoxylate/hydroxypyruvate reductase: CAK95_16895.
- Glycolate <=> Glyoxylate. Glycolate + Oxygen <=> Glyoxylate + Hydrogen peroxide (R00475, EC 1.1.3.15). Catalysed by glycolate dehydrogenase FAD-linked subunit: CAK95_13700; glycolate dehydrogenase FAD-binding subunit: CAK95_13025; glycolate dehydrogenase iron-sulfur subunit: CAK95_13030.
- Glycolate <=> Glyoxylate. Glycolate + Acceptor <=> Glyoxylate + Reduced acceptor (R00476, EC 1.1.99.14). Catalysed by glycolate dehydrogenase FAD-linked subunit: CAK95_13700; glycolate dehydrogenase FAD-binding subunit: CAK95_13025; glycolate dehydrogenase iron-sulfur subunit: CAK95_13030.
- Glycolate <=> Glyoxylate. Glycolate + NAD+ <=> Glyoxylate + NADH + H+ (R00717, EC 1.1.1.26). Catalysed by glyoxylate reductase: CAK95_09065, CAK95_16160.
- Succinate + 2-Hydroxy-2,4-pentadienoate <=> 2-Hydroxy-6-oxonona-2,4-diene-1,9-dioate. 2-Hydroxy-2,4-pentadienoate + Succinate <=> 2-Hydroxy-6-oxonona-2,4-diene-1,9-dioate + H2O (R02603, EC 3.7.1.14). Catalysed by 2-hydroxy-6-oxonona-2,4-dienedioate hydrolase: CAK95_01475.
- Fumarate + Acetoacetate <=> 4-Fumarylacetoacetate. Acetoacetate + Fumarate <=> 4-Fumarylacetoacetate + H2O (R01364, EC 3.7.1.2). Catalysed by fumarylacetoacetate (FAA) hydrolase: CAK95_19985.
- Pyruvate <=> Phosphoenolpyruvate. ATP + Pyruvate <=> ADP + Phosphoenolpyruvate (R00200, EC 2.7.1.40). Catalysed by pyruvate kinase: CAK95_16535.
- Phosphonoacetate <=> Acetate. Phosphonoacetate + H2O <=> Acetate + Orthophosphate (R00318, EC 3.11.1.2). Catalysed by phosphonoacetate hydrolase: CAK95_11570.
- Pyruvate <=> Acetyl-CoA. Pyruvate + CoA + NAD+ <=> Acetyl-CoA + CO2 + NADH + H+ (R00209, EC 1.2.1.104). Catalysed by pyruvate dehydrogenase E1 component subunit alpha: CAK95_23130; pyruvate dehydrogenase E1 component subunit beta: CAK95_23135; pyruvate dehydrogenase E1 component: CAK95_06945; dihydrolipoyl dehydrogenase: CAK95_07450, CAK95_23155; pyruvate dehydrogenase E2 component (dihydrolipoyllysine-residue acetyltransferase): CAK95_16815, CAK95_23140.
- Pyruvate + Succinate semialdehyde <=> 2,4-Dihydroxyhept-2-enedioate. Succinate semialdehyde + Pyruvate <=> 2,4-Dihydroxyhept-2-enedioate (R01647, EC 4.1.2.52). Catalysed by 4-hydroxy-2-oxoheptanedioate aldolase: CAK95_26500.
- Succinate semialdehyde <=> Succinate. Succinate semialdehyde + NAD+ + H2O <=> Succinate + NADH + H+ (R00713, EC 1.2.1.16). Catalysed by succinate-semialdehyde dehydrogenase / glutarate-semialdehyde dehydrogenase: CAK95_06520, CAK95_08270.
- Succinate semialdehyde <=> Succinate. Succinate semialdehyde + NADP+ + H2O <=> Succinate + NADPH + H+ (R00714, EC 1.2.1.16, 1.2.1.79). Catalysed by succinate-semialdehyde dehydrogenase / glutarate-semialdehyde dehydrogenase: CAK95_06520, CAK95_08270.
- (S)-3-Hydroxybutanoyl-CoA <=> Acetoacetyl-CoA. (S)-3-Hydroxybutanoyl-CoA + NADP+ <=> Acetoacetyl-CoA + NADPH + H+ (R01976, EC 1.1.1.157). Catalysed by 3-hydroxybutyryl-CoA dehydrogenase: CAK95_11930, CAK95_17035, CAK95_27040.
- 3-Methyl-cis,cis-hexadienedioate <=> 3-Methylmuconolactone (R09229, EC 5.5.1.1). Catalysed by muconate cycloisomerase: CAK95_05785.
- L-Glutamate <=> L-Glutamine. 2 L-Glutamate + NADP+ <=> L-Glutamine + 2-Oxoglutarate + NADPH + H+ (R00114, EC 1.4.1.13). Catalysed by glutamate synthase (NADPH) large chain: CAK95_16425; glutamate synthase (NADPH) small chain: gltD.
- L-Glutamate <=> 2-Oxoglutarate. L-Glutamate + NAD+ + H2O <=> 2-Oxoglutarate + Ammonia + NADH + H+ (R00243, EC 1.4.1.2). Catalysed by glutamate dehydrogenase: CAK95_08475.
- 2-Oxoglutarate <=> Succinyl-CoA. 2-Oxoglutarate + CoA + NAD+ <=> Succinyl-CoA + CO2 + NADH + H+ (R08549, EC 1.2.1.105). Catalysed by 2-oxoglutarate dehydrogenase E1 component: CAK95_07460; dihydrolipoyl dehydrogenase: CAK95_07450, CAK95_23155; 2-oxoglutarate dehydrogenase E2 component (dihydrolipoamide succinyltransferase): CAK95_07455.
- L-Glutamate <=> L-Glutamyl-tRNA(Glu). tRNA(Glu) + L-Glutamate + ATP <=> L-Glutamyl-tRNA(Glu) + Diphosphate + AMP (R05578, EC 6.1.1.17). Catalysed by glutamyl-tRNA synthetase: CAK95_23015.
- (S)-4-Amino-5-oxopentanoate <=> 5-Aminolevulinate. 5-Aminolevulinate <=> (S)-4-Amino-5-oxopentanoate (R02272, EC 5.4.3.8). Catalysed by glutamate-1-semialdehyde 2,1-aminomutase: CAK95_00720, CAK95_20460.
- 5-Aminolevulinate <=> Porphobilinogen. 2 5-Aminolevulinate <=> Porphobilinogen + 2 H2O (R00036, EC 4.2.1.24). Catalysed by porphobilinogen synthase: CAK95_22365.
- Porphobilinogen <=> Hydroxymethylbilane. 4 Porphobilinogen + H2O <=> Hydroxymethylbilane + 4 Ammonia (R00084, EC 2.5.1.61). Catalysed by hydroxymethylbilane synthase: CAK95_08425.
- Hydroxymethylbilane <=> Uroporphyrinogen III. Hydroxymethylbilane <=> Uroporphyrinogen III + H2O (R03165, EC 4.2.1.75). Catalysed by uroporphyrinogen-III synthase: CAK95_08420.
- Uroporphyrinogen III <=> Precorrin 2. 2 S-Adenosyl-L-methionine + Uroporphyrinogen III <=> 2 S-Adenosyl-L-homocysteine + Precorrin 2 (R03194, EC 2.1.1.107). Catalysed by uroporphyrin-III C-methyltransferase / precorrin-2 dehydrogenase / sirohydrochlorin ferrochelatase: CAK95_17025, CAK95_24670.
- Precorrin 2 <=> Sirohydrochlorin. Precorrin 2 + NAD+ <=> Sirohydrochlorin + NADH + H+ (R03947, EC 1.3.1.76). Catalysed by uroporphyrin-III C-methyltransferase / precorrin-2 dehydrogenase / sirohydrochlorin ferrochelatase: CAK95_17025, CAK95_24670.
- 3-Phospho-D-glycerate <=> 3-Phosphonooxypyruvate. 3-Phospho-D-glycerate + NAD+ <=> 3-Phosphonooxypyruvate + NADH + H+ (R01513, EC 1.1.1.95). Catalysed by D-3-phosphoglycerate dehydrogenase / 2-oxoglutarate reductase: CAK95_02195, CAK95_16220, CAK95_17675, CAK95_28095.
- D-Ribose 5-phosphate <=> 5-Phospho-alpha-D-ribose 1-diphosphate. ATP + D-Ribose 5-phosphate <=> AMP + 5-Phospho-alpha-D-ribose 1-diphosphate (R01049, EC 2.7.6.1). Catalysed by ribose-phosphate pyrophosphokinase: CAK95_13505.
- D-Lysine <=> 6-Amino-2-oxohexanoate. D-Lysine + 2-Oxo acid <=> 6-Amino-2-oxohexanoate + D-Amino acid (R02851, EC 2.6.1.21). Catalysed by D-alanine transaminase: CAK95_23235.
- L-Serine <=> O-Acetyl-L-serine. L-Serine + Acetyl-CoA <=> O-Acetyl-L-serine + CoA (R00586, EC 2.3.1.30). Catalysed by serine O-acetyltransferase: CAK95_20680.
- L-Serine <=> 5,10-Methylenetetrahydromethanopterin. L-Serine + 5,6,7,8-Tetrahydromethanopterin <=> 5,10-Methylenetetrahydromethanopterin + Glycine + H2O (R09099, EC 2.1.2.1). Catalysed by glycine hydroxymethyltransferase: glyA.
- 2-Phospho-D-glycerate <=> 3-Phospho-D-glycerate (R01518, EC 5.4.2.11). Catalysed by 2,3-bisphosphoglycerate-dependent phosphoglycerate mutase: CAK95_08935.
- alpha-D-Glucose 6-phosphate <=> beta-D-Fructose 6-phosphate (R02740, EC 5.3.1.9). Catalysed by glucose-6-phosphate isomerase: CAK95_13310.
- Toluate <=> cis-1,2-Dihydroxy-4-methylcyclohexa-3,5-diene-1-carboxylate. Toluate + Oxygen + NADPH + H+ <=> cis-1,2-Dihydroxy-4-methylcyclohexa-3,5-diene-1-carboxylate + NADP+ (R05291, EC 1.14.12.-). Catalysed by benzoate/toluate 1,2-dioxygenase subunit beta: CAK95_27525.
- Homogentisate <=> 4-Maleylacetoacetate. Homogentisate + Oxygen <=> 4-Maleylacetoacetate (R02519, EC 1.13.11.5). Catalysed by homogentisate 1,2-dioxygenase: CAK95_19980.
- 4-Maleylacetoacetate <=> 4-Fumarylacetoacetate (R03181, EC 5.2.1.2). Catalysed by maleylacetoacetate isomerase: CAK95_10125, CAK95_19955.
- Benzene-1,2,4-triol <=> 2-Maleylacetate. Benzene-1,2,4-triol + Oxygen <=> 2-Maleylacetate (R03891, EC 1.13.11.37). Catalysed by hydroxyquinol 1,2-dioxygenase: CAK95_04575, CAK95_16035, CAK95_21865.
- Benzene-1,2,4-triol <=> 3-Hydroxy-cis,cis-muconate. Benzene-1,2,4-triol + Oxygen <=> 3-Hydroxy-cis,cis-muconate (R04061, EC 1.13.11.37). Catalysed by hydroxyquinol 1,2-dioxygenase: CAK95_04575, CAK95_16035, CAK95_21865.
- 2,5-Dihydroxybenzoate <=> Maleylpyruvate. 2,5-Dihydroxybenzoate + Oxygen <=> Maleylpyruvate (R02656, EC 1.13.11.4). Catalysed by gentisate 1,2-dioxygenase: CAK95_15960, CAK95_20920, CAK95_27185.
- 3-Fumarylpyruvate <=> Fumarate + Pyruvate. 3-Fumarylpyruvate + H2O <=> Fumarate + Pyruvate (R01085, EC 3.7.1.20). Catalysed by fumarylpyruvate hydrolase: CAK95_04420, CAK95_17510.
- 4-Hydroxybenzoate <=> Phenol. 4-Hydroxybenzoate <=> Phenol + CO2 (R01238, EC 4.1.1.61). Catalysed by flavin prenyltransferase: CAK95_15040.
- 3,4-Dihydroxybenzoate <=> 3-Carboxy-cis,cis-muconate. 3,4-Dihydroxybenzoate + Oxygen <=> 3-Carboxy-cis,cis-muconate (R01631, EC 1.13.11.3). Catalysed by protocatechuate 3,4-dioxygenase, alpha subunit: CAK95_06140, CAK95_21095; protocatechuate 3,4-dioxygenase, beta subunit: CAK95_06145, CAK95_21100.
- Formate <=> CO2. Formate + NAD+ <=> H+ + CO2 + NADH (R00519, EC 1.17.1.9). Catalysed by formate dehydrogenase major subunit: CAK95_12280, CAK95_12765, CAK95_27790; formate dehydrogenase iron-sulfur subunit: CAK95_12275, CAK95_27785; formate dehydrogenase subunit delta: CAK95_12290; formate dehydrogenase subunit gamma: CAK95_12270, CAK95_27780; formate dehydrogenase beta subunit: CAK95_12760.
- p-Benzoquinone <=> 4-Nitrophenol. p-Benzoquinone + Nitrite + NADP+ + H2O <=> 4-Nitrophenol + Oxygen + NADPH + H+ (R05258, EC 1.14.13.167). Catalysed by 4-nitrocatechol/4-nitrophenol 4-monooxygenase: CAK95_18535.
- 4-Hydroxybenzoate <=> 3,4-Dihydroxybenzoate. 4-Hydroxybenzoate + Oxygen + NADPH + H+ <=> 3,4-Dihydroxybenzoate + NADP+ + H2O (R01298, EC 1.14.13.2). Catalysed by p-hydroxybenzoate 3-monooxygenase: CAK95_24850, CAK95_25310.
- Benzoyl-CoA <=> 2,3-Epoxy-2,3-dihydrobenzoyl-CoA. Benzoyl-CoA + NADPH + H+ + Oxygen <=> 2,3-Epoxy-2,3-dihydrobenzoyl-CoA + NADP+ + H2O (R09555, EC 1.14.13.208). Catalysed by benzoyl-CoA 2,3-epoxidase subunit A: CAK95_09720; benzoyl-CoA 2,3-epoxidase subunit B: CAK95_09715.
- 4-Hydroxybenzoate <=> 4-Hydroxybenzoyl-CoA. 4-Hydroxybenzoyl-CoA + H2O <=> 4-Hydroxybenzoate + CoA (R01301, EC 3.1.2.23). Catalysed by 4-hydroxybenzoyl-CoA thioesterase: CAK95_06190, CAK95_08370.
- 2,3-Dihydroxybenzoate <=> Catechol. 2,3-Dihydroxybenzoate <=> Catechol + CO2 (R00821, EC 4.1.1.46). Catalysed by 2,3-dihydroxybenzoate decarboxylase: CAK95_14285, CAK95_17060.
- 3-Hydroxybenzoate <=> 2,5-Dihydroxybenzoate. 3-Hydroxybenzoate + Oxygen + NADH + H+ <=> 2,5-Dihydroxybenzoate + NAD+ + H2O (R02589, EC 1.14.13.24). Catalysed by 3-hydroxybenzoate 6-monooxygenase: CAK95_01775, CAK95_16830, CAK95_22270.
- Benzoate <=> (1R,6S)-1,6-Dihydroxycyclohexa-2,4-diene-1-carboxylate. Benzoate + NADPH + H+ + Oxygen <=> (1R,6S)-1,6-Dihydroxycyclohexa-2,4-diene-1-carboxylate + NADP+ (R05622, EC 1.14.12.10). Catalysed by benzoate/toluate 1,2-dioxygenase subunit beta: CAK95_27525.
- 2,3-Dihydroxytoluene <=> 2-Hydroxy-6-keto-2,4-heptadienoate. 2,3-Dihydroxytoluene + Oxygen <=> 2-Hydroxy-6-keto-2,4-heptadienoate (R04089, EC 1.13.11.2). Catalysed by catechol 2,3-dioxygenase: CAK95_20365.
- 6-Oxo-1,4,5,6-tetrahydronicotinate <=> 2-Formylglutarate. 6-Oxo-1,4,5,6-tetrahydronicotinate + 2 H2O <=> 2-Formylglutarate + Ammonia (R07984, EC 3.5.2.18). Catalysed by enamidase: CAK95_27655.
- S-(Hydroxymethyl)glutathione <=> S-Formylglutathione. S-(Hydroxymethyl)glutathione + NAD+ <=> S-Formylglutathione + NADH + H+ (R06983, EC 1.1.1.284). Catalysed by S-(hydroxymethyl)glutathione dehydrogenase / alcohol dehydrogenase: CAK95_21630.
- D-Gluconic acid <=> 2-Keto-D-gluconic acid. D-Gluconic acid + FAD <=> 2-Keto-D-gluconic acid + FADH2 (R01741, EC 1.1.99.3). Catalysed by gluconate 2-dehydrogenase alpha chain: CAK95_14755; gluconate 2-dehydrogenase gamma chain: CAK95_14760.
- L-Aspartate 4-semialdehyde <=> (2S,4S)-4-Hydroxy-2,3,4,5-tetrahydrodipicolinate. L-Aspartate 4-semialdehyde + Pyruvate <=> (2S,4S)-4-Hydroxy-2,3,4,5-tetrahydrodipicolinate + H2O (R10147, EC 4.3.3.7). Catalysed by 4-hydroxy-tetrahydrodipicolinate synthase: CAK95_05185, CAK95_09450, CAK95_13865, CAK95_23710, CAK95_27245, CAK95_28195, CAK95_28335.
- 3-Hydroxypimeloyl-CoA <=> 3-Oxopimeloyl-CoA. 3-Hydroxypimeloyl-CoA + NAD+ <=> 3-Oxopimeloyl-CoA + NADH + H+ (R05305, EC 1.1.1.35). Catalysed by 3-hydroxyacyl-CoA dehydrogenase / enoyl-CoA hydratase / 3-hydroxybutyryl-CoA epimerase: CAK95_05575, CAK95_11485; 3-hydroxyacyl-CoA dehydrogenase: CAK95_17175.
- Xanthine <=> Urate. Xanthine + NAD+ + H2O <=> Urate + NADH + H+ (R02103, EC 1.17.1.4). Catalysed by xanthine dehydrogenase YagR molybdenum-binding subunit: CAK95_26180; xanthine dehydrogenase YagS FAD-binding subunit: CAK95_26175; xanthine dehydrogenase FAD-binding subunit: CAK95_10050; xanthine dehydrogenase small subunit: CAK95_10005; xanthine dehydrogenase large subunit: CAK95_10010; xanthine dehydrogenase YagT iron-sulfur-binding subunit: CAK95_26170.
- Urate <=> 5-Hydroxyisourate. Urate + Oxygen + H2O <=> 5-Hydroxyisourate + Hydrogen peroxide (R02106, EC 1.7.3.3). Catalysed by urate oxidase: CAK95_13210.
- (S)-Allantoin <=> Allantoate. (S)-Allantoin + H2O <=> Allantoate (R02425, EC 3.5.2.5). Catalysed by allantoinase: CAK95_01190; allantoinase: CAK95_28730.
- Urea <=> HCO3- + Ammonia. Urea + 2 H2O <=> HCO3- + 2 Ammonia (R13420, EC 3.5.1.5). Catalysed by urease subunit alpha: CAK95_17320; urease subunit beta: CAK95_17315; urease subunit gamma: CAK95_17305.
- Ammonia <=> L-Glutamine. ATP + L-Glutamate + Ammonia <=> ADP + Orthophosphate + L-Glutamine (R00253, EC 6.3.1.2). Catalysed by glutamine synthetase: CAK95_00935, CAK95_09275, CAK95_12525, CAK95_22640, CAK95_26365.
- Allantoate <=> (S)-Ureidoglycine. Allantoate + H2O <=> (S)-Ureidoglycine + Ammonia + CO2 (R02423, EC 3.5.3.9). Catalysed by allantoate deiminase: CAK95_23495.
- (S)-Allantoin <=> (R)(-)-Allantoin (R03925, EC 5.1.99.3). Catalysed by allantoin racemase: CAK95_26685.
- 1,3,7-Trimethyluric acid <=> 3,6,8-Trimethylallantoin. 1,3,7-Trimethyluric acid + Oxygen + 2 H2O <=> 3,6,8-Trimethylallantoin + CO2 + Hydrogen peroxide (R07981, EC 1.7.3.3). Catalysed by urate oxidase: CAK95_13210.
- Acrylic acid <=> Acrylamide. Acrylic acid + Ammonia <=> Acrylamide + H2O (R05551, EC 3.5.1.4). Catalysed by amidase: CAK95_00665.
- 3'-Phosphoadenylyl sulfate <=> Adenylyl sulfate. 3'-Phosphoadenylyl sulfate + H2O <=> Adenylyl sulfate + Orthophosphate (R00508, EC 3.1.3.7). Catalysed by 3'(2'), 5'-bisphosphate nucleotidase: CAK95_15115.
- Sulfite <=> Sulfate. Sulfite + Oxygen + H2O <=> Sulfate + Hydrogen peroxide (R00533, EC 1.8.3.1). Catalysed by sulfite oxidase: CAK95_07755.

The pathway described above: Microbial metabolism in diverse environments - Pseudorhodoplanes sinuspersici
KEGG pathway psin01120
